One subsystem of AGORA2 Escherichia coli TA206, a genome-scale metabolic model of Escherichia coli TA206, version 2.01: 22 reactions and 27 genes.

1. aspartate kinase, irreversible
   L-aspartate + ATP -> 4-Phospho-L-aspartate + ADP  (cytosol)
   Genes: 656440.3.4486.peg or 656440.3.4583.peg or 656440.3.5050.peg

2. aspartate-semialdehyde dehydrogenase, EC 1.2.1.11
   L-Aspartate 4-semialdehyde + NADP+ + phosphate <-> 4-Phospho-L-aspartate + H+ + NADPH  (cytosol)
   Genes: 656440.3.3682_2.peg

3. Choline sulfate sulfohydrolase, EC 3.1.6.6
   Choline sulfate + H2O -> Choline + H+ + sulfate  (cytosol)
   Genes: ECKG_RS05845

4. choline dehydrogenase, EC 1.1.1.-, 1.1.1.1
   Choline + NAD+ -> betaine aldehyde + H+ + NADH  (cytosol)
   Genes: ECKG_RS22335

5. betaine-aldehyde dehydrogenase, EC 1.2.1.8
   betaine aldehyde + H2O + NAD+ -> glycine betaine + 2 H+ + NADH  (cytosol)
   Genes: ECKG_RS22330

6. betaine-aldehyde dehydrogenase, EC 1.2.1.8
   betaine aldehyde + H2O + NADP+ -> glycine betaine + 2 H+ + NADPH  (cytosol)
   Genes: ECKG_RS22330

7. homoserine dehydrogenase (NADH), EC 1.1.1.3
   L-homoserine + NAD+ <-> L-Aspartate 4-semialdehyde + H+ + NADH  (cytosol)
   Genes: 656440.3.4486_1.peg or 656440.3.5050_1.peg

8. homoserine dehydrogenase (NADPH), EC 1.1.1.3
   L-homoserine + NADP+ <-> L-Aspartate 4-semialdehyde + H+ + NADPH  (cytosol)
   Genes: 656440.3.4486.peg or 656440.3.5050.peg

9. homoserine kinase, EC 2.7.1.39
   ATP + L-homoserine -> ADP + H+ + O-phosphonato-L-homoserine(2-)  (cytosol)
   Genes: 656440.3.5051_6.peg

10. Threonine Synthase, EC 4.2.3.1
   H2O + O-phosphonato-L-homoserine(2-) -> phosphate + L-threonine  (cytosol)
   Genes: 656440.3.5052.peg

11. Threonine aldolase
   L-threonine -> Acetaldehyde + Glycine  (cytosol)
   Genes: 656440.3.779.peg

12. glycine-cleavage complex, EC 1.4.4.2
   Glycine + H+ + Lipoylprotein -> S-Aminomethyldihydrolipoylprotein + CO2  (cytosol)
   Genes: ECKG_RS10485

13. glycine cleavage complex, EC 2.1.2.10
   S-Aminomethyldihydrolipoylprotein + 5,6,7,8-Tetrahydrofolate -> Dihydrolipolprotein + 5,10-Methylenetetrahydrofolate + Ammonium  (cytosol)
   Genes: ECKG_RS10475 and ECKG_RS10480

14. glycine-cleavage complex, EC 1.8.1.4
   Dihydrolipolprotein + NAD+ -> H+ + Lipoylprotein + NADH  (cytosol)
   Genes: ECKG_RS00595 or (ECKG_RS10485 and ECKG_RS10480) or unknown genes and ECKG_RS10480)

15. Glycine Hydroxymethyltransferase, Reversible, EC 2.1.2.1
   L-serine + 5,6,7,8-Tetrahydrofolate <-> Glycine + H2O + 5,10-Methylenetetrahydrofolate  (cytosol)
   Genes: 656440.3.2597.peg

16. glycine C-acetyltransferase, EC 2.3.1.29
   Acetyl-CoA + Glycine <-> L-2-amino-3-oxobutanoic acid + CoA  (cytosol)
   Genes: 656440.3.3198_5.peg or 656440.3.3905_4.peg

17. L-threonine dehydrogenase, EC 1.1.1.103
   NAD+ + L-threonine -> L-2-amino-3-oxobutanoic acid + H+ + NADH  (cytosol)
   Genes: 656440.3.3904.peg

18. L-Threonine Deaminase, EC 4.3.1.19
   L-threonine -> 2-Oxobutanoate + Ammonium  (cytosol)
   Genes: 656440.3.3354_2.peg or 656440.3.4082_3.peg

19. 3-Phospho-D-glycerateNAD+ 2-oxidoreductase, EC 1.1.1.95
   3-Phospho-D-glycerate + NAD+ <-> 3-phosphonatooxypyruvate(3-) + H+ + NADH  (cytosol)
   Genes: 656440.3.2868.peg or 656440.3.4088.peg

20. Phosphoserine Transaminase, EC 2.6.1.52
   3-phosphonatooxypyruvate(3-) + L-glutamate -> 2-Oxoglutarate + O-Phospho-L-serine  (cytosol)
   Genes: 656440.3.823_2.peg

21. Phosphoserine Phosphatase (L-Serine), EC 3.1.3.3
   H2O + O-Phospho-L-serine -> phosphate + L-serine  (cytosol)
   Genes: 656440.3.5030_4.peg

22. d_Serine deaminase, EC 4.3.1.18
   D-serine -> Ammonium + Pyruvate  (cytosol)
   Genes: ECKG_RS12830

Genes: 656440.3.3682_2.peg, 656440.3.4486.peg, 656440.3.4583.peg, 656440.3.5050.peg, ECKG_RS22330, ECKG_RS22335, ECKG_RS05845, ECKG_RS10485, ECKG_RS10475, ECKG_RS10480, ECKG_RS00595, 656440.3.2597.peg, 656440.3.3198_5.peg, 656440.3.3905_4.peg, 656440.3.4486_1.peg, 656440.3.5050_1.peg, 656440.3.5051_6.peg, 656440.3.2868.peg, 656440.3.4088.peg, 656440.3.823_2.peg, 656440.3.5030_4.peg, ECKG_RS12830, 656440.3.779.peg, 656440.3.3904.peg, 656440.3.3354_2.peg, 656440.3.4082_3.peg, 656440.3.5052.peg

Subsystem: Glycine, serine, alanine, and threonine metabolism